One subsystem of MEintmetabat1719Balanced (celawson87/reverseEcology), a genome-scale metabolic model of an organism or community that the file does not name: 4 reactions and 2 genes.

- O2 + S-Dihydroorotate -> H2O2 + Orotate in the cytoplasm. (S)-Dihydroorotate:oxygen oxidoreductase (EC 1.3.3.1, 1.3.99.11), encoded by unknown gene and kb|g.236100.CDS.503.
- Ubiquinone-8 + S-Dihydroorotate -> Ubiquinol-8 + Orotate in the cytoplasm. dihydoorotic acid dehydrogenase (quinone8) (EC 1.3.3.1), encoded by unknown gene and kb|g.236100.CDS.503.
- PPi + Orotidylic acid -> PRPP + Orotate in the cytoplasm. Orotidine-5'-phosphate:pyrophosphate phosphoribosyltransferase (EC 2.4.2.10), encoded by kb|g.236100.CDS.1455.
- Menaquinone 8 + S-Dihydroorotate -> Menaquinol 8 + Orotate in the cytoplasm. dihydroorotic acid (menaquinone-8) (EC 1.3.3.1), encoded by unknown gene and kb|g.236100.CDS.503.

Genes: kb|g.236100.CDS.503, kb|g.236100.CDS.1455

Subsystem: De Novo Pyrimidine Synthesis|YgfZ